Cysteine and methionine metabolism in Rhodoferax saidenbachensis
Subsystem of KBase model GCF_001955715.1, a genome-scale metabolic model of Rhodoferax saidenbachensis. It holds 14 reactions and 15 genes.
The model file names no subsystems; reactions are grouped by the subsystem or pathway that their identifiers have in BiGG, VMH, KEGG or MetaCyc, so a group may be only a fragment of its pathway.

reaction | equation | compartment | EC | gene rule | PMID
rxn00423_c0: acetyl-CoA:L-serine O-acetyltransferase | Acetyl-CoA + L-Serine → CoA + O-Acetyl-L-serine | cytosol | 2.3.1.30 | RS694_RS14155 | -
rxn00649_c0: O3-acetyl-L-serine:hydrogen-sulfide 2-amino-2-carboxyethyltransferase | H2S + O-Acetyl-L-serine → Acetate + L-Cysteine | cytosol | 2.5.1.47, 2.5.1.65 | RS694_RS17335 or RS694_RS15015 | -
rxn00566_c0: L-Cysteine hydrogen-sulfide-lyase (deaminating; pyruvate-forming) | H2O + L-Cysteine → NH3 + Pyruvate + H+ + H2S | cytosol | 4.1.99.1, 4.4.1.1, 4.4.1.28 | RS694_RS11285 | -
rxn05957_c0: O4-succinyl-L-homoserine:hydrogen sulfide S-(3-amino-3-carboxypropyl)transferase | H2S + O-Succinyl-L-homoserine → Succinate + Homocysteine | cytosol | 2.5.1.-, 2.5.1.48 | RS694_RS05265 and RS694_RS06870 | -
rxn03052_c0: 5-Methyltetrahydropteroyltri-L-glutamate:L-homocysteine S-methyltransferase | Homocysteine + 5-Methyltetrahydropteroyltri-L-glutamate ⇌ L-Methionine + Tetrahydropteroyltri-L-glutamate | cytosol | 2.1.1.14 | RS694_RS05965 | -
rxn00126_c0: ATP:L-methionine S-adenosyltransferase | H2O + ATP + L-Methionine → Phosphate + PPi + S-Adenosyl-L-methionine + H+ | cytosol | 2.5.1.6 | RS694_RS16430 | -
rxn06077_c0: L-methionine:oxidized-thioredoxin S-oxidoreductase | H2O + L-Methionine + trdox ⇌ L-Methionine S-oxide + trdrd | cytosol | 1.8.4.13, 1.8.4.14 | RS694_RS05530 and RS694_RS14370 | -
rxn06078_c0: O-acetyl-L-homoserine acetate-lyase (L-homocysteine forming) | H2S2O3 + O-Acetyl-L-homoserine + trdrd → Acetate + H+ + Sulfite + Homocysteine + trdox | cytosol | - | RS694_RS05265 and RS694_RS06870 | -
rxn00693_c0: 5-Methyltetrahydrofolate:L-homocysteine S-methyltransferase | Homocysteine + 5-Methyltetrahydrofolate ⇌ L-Methionine + Tetrahydrofolate | cytosol | 2.1.1.13 | RS694_RS01080 and RS694_RS01030 | -
rxn00141_c0: S-Adenosyl-L-homocysteine hydrolase | H2O + S-Adenosyl-homocysteine ⇌ Homocysteine + Adenosine | cytosol | 3.3.1.1 | RS694_RS03450 | -
rxn00952_c0: O-acetyl-L-homoserine:hydrogen sulfide S-(3-amino-3-carboxypropyl)transferase | H2S + O-Acetyl-L-homoserine → Acetate + Homocysteine | cytosol | 2.5.1.49, 4.2.99.10 | RS694_RS05265 and RS694_RS06870 | -
rxn01021_c0: Methylthioadenosine methylthioribohydrolase | H2O + 5-Methylthioadenosine ⇌ Adenine + 5-Methylthio-D-ribose | cytosol | 3.2.2.16, 3.2.2.9 | RS694_RS18865 | -
rxn00143_c0: S-Adenosyl-L-homocysteine homocysteinylribohydrolase | H2O + S-Adenosyl-homocysteine ⇌ Adenine + S-Ribosylhomocysteine | cytosol | 3.2.2.9 | RS694_RS18865 | -
rxn01303_c0: Acetyl-CoA:L-homoserine O-acetyltransferase | Acetyl-CoA + L-Homoserine → CoA + O-Acetyl-L-homoserine | cytosol | 2.3.1.31 | RS694_RS20080 | -